A KEGG organism pathway
Organism: Pseudomonas phenolilytica (Prokaryotes > Bacteria > other Gammaproteobacteria > Pseudomonas)
Derived from the reference map by orthology, which does not show that the pathway is active here.

Reaction sequence 1
Step 1: Catechol => 2-Hydroxymuconate semialdehyde. Catechol + Oxygen <=> 2-Hydroxymuconate semialdehyde (R00816, EC 1.13.11.2). Catalysed by catechol 2,3-dioxygenase: HU825_05025.
Step 2: 2-Hydroxymuconate semialdehyde => 2-Hydroxymuconate. 2-Hydroxymuconate semialdehyde + NAD+ + H2O <=> 2-Hydroxymuconate + NADH + H+ (R02762, EC 1.2.1.85). Catalysed by aminomuconate-semialdehyde/2-hydroxymuconate-6-semialdehyde dehydrogenase: HU825_04985.
Step 3: 2-Hydroxymuconate <=> gamma-Oxalocrotonate (R03966, EC 5.3.2.6). Catalysed by 4-oxalocrotonate tautomerase: HU825_04970.
Step 4: gamma-Oxalocrotonate => 2-Hydroxy-2,4-pentadienoate. gamma-Oxalocrotonate <=> 2-Hydroxy-2,4-pentadienoate + CO2 (R02602, EC 4.1.1.77). Catalysed by 2-oxo-3-hexenedioate decarboxylase: dmpH (HU825_04975).
Step 5: 2-Hydroxy-2,4-pentadienoate => 4-Hydroxy-2-oxopentanoate. 2-Hydroxy-2,4-pentadienoate + H2O <=> 4-Hydroxy-2-oxopentanoate (R02601, EC 4.2.1.80). Catalysed by 2-oxopent-4-enoate/cis-2-oxohex-4-enoate hydratase: dmpE (HU825_04980), HU825_14755.
Step 6: 4-Hydroxy-2-oxopentanoate => Pyruvate + Acetaldehyde. Acetaldehyde + Pyruvate <=> 4-Hydroxy-2-oxopentanoate (R00750, EC 4.1.3.39). Catalysed by 4-hydroxy-2-oxovalerate/4-hydroxy-2-oxohexanoate aldolase: dmpG (HU825_04960), dmpG (HU825_14765).
Step 7: Acetaldehyde => Acetyl-CoA. Acetaldehyde + CoA + NAD+ <=> Acetyl-CoA + NADH + H+ (R00228, EC 1.2.1.10). Catalysed by acetaldehyde/propanal dehydrogenase: HU825_04965, HU825_14760.
Step 8: New starting compound: 4-Methylcatechol => 2-Hydroxy-5-methyl-cis,cis-muconic semialdehyde. 4-Methylcatechol + Oxygen <=> 2-Hydroxy-5-methyl-cis,cis-muconic semialdehyde (R05295, EC 1.13.11.2). Catalysed by catechol 2,3-dioxygenase: HU825_05025.
Step 9: 2-Hydroxy-5-methyl-cis,cis-muconic semialdehyde => 2-Hydroxy-5-methyl-cis,cis-muconate. 2-Hydroxy-5-methyl-cis,cis-muconic semialdehyde + NAD+ + H2O <=> 2-Hydroxy-5-methyl-cis,cis-muconate + NADH + H+ (R05353, EC 1.2.1.85). Catalysed by aminomuconate-semialdehyde/2-hydroxymuconate-6-semialdehyde dehydrogenase: HU825_04985.
Step 10: 2-Hydroxy-5-methyl-cis,cis-muconate <=> 2-Oxo-5-methyl-cis-muconate (R05389, EC 5.3.2.6). Catalysed by 4-oxalocrotonate tautomerase: HU825_04970.
Step 11: 2-Oxo-5-methyl-cis-muconate => 2-Hydroxy-cis-hex-2,4-dienoate. 2-Oxo-5-methyl-cis-muconate <=> 2-Hydroxy-cis-hex-2,4-dienoate + CO2 (R05374, EC 4.1.1.77). Catalysed by 2-oxo-3-hexenedioate decarboxylase: dmpH.
Step 12: 2-Hydroxy-cis-hex-2,4-dienoate => 4-Hydroxy-2-oxohexanoic acid. 2-Hydroxy-cis-hex-2,4-dienoate + H2O <=> 4-Hydroxy-2-oxohexanoic acid (R05864, EC 4.2.1.132). Catalysed by 2-oxopent-4-enoate/cis-2-oxohex-4-enoate hydratase: dmpE, HU825_14755.
Step 13: 4-Hydroxy-2-oxohexanoic acid => Pyruvate + Propanal. Propanal + Pyruvate <=> 4-Hydroxy-2-oxohexanoic acid (R05298, EC 4.1.3.43). Catalysed by 4-hydroxy-2-oxovalerate/4-hydroxy-2-oxohexanoate aldolase: dmpG.
Step 14: Propanal => Propanoyl-CoA. Propanal + NAD+ + CoA <=> Propanoyl-CoA + NADH + H+ (R09097, EC 1.2.1.87). Catalysed by acetaldehyde/propanal dehydrogenase: HU825_04965, HU825_14760.

Reaction sequence 2
Step 1: Benzoate => (1R,6S)-1,6-Dihydroxycyclohexa-2,4-diene-1-carboxylate. Benzoate + NADH + H+ + Oxygen <=> (1R,6S)-1,6-Dihydroxycyclohexa-2,4-diene-1-carboxylate + NAD+ (R05621, EC 1.14.12.10). Catalysed by benzoate/toluate 1,2-dioxygenase subunit alpha: benA (HU825_11430); benzoate/toluate 1,2-dioxygenase subunit beta: benB (HU825_11435); benzoate/toluate 1,2-dioxygenase reductase component: HU825_11440.
Step 2: (1R,6S)-1,6-Dihydroxycyclohexa-2,4-diene-1-carboxylate => Catechol. (1R,6S)-1,6-Dihydroxycyclohexa-2,4-diene-1-carboxylate + NAD+ <=> Catechol + NADH + CO2 + H+ (R00813, EC 1.3.1.25). Catalysed by dihydroxycyclohexadiene carboxylate dehydrogenase: HU825_11445.
Step 3: New starting compound: Toluate => cis-1,2-Dihydroxy-4-methylcyclohexa-3,5-diene-1-carboxylate. Toluate + Oxygen + NADH + H+ <=> cis-1,2-Dihydroxy-4-methylcyclohexa-3,5-diene-1-carboxylate + NAD+ (R05290, EC 1.14.12.-). Catalysed by benzoate/toluate 1,2-dioxygenase subunit alpha: benA; benzoate/toluate 1,2-dioxygenase subunit beta: benB; benzoate/toluate 1,2-dioxygenase reductase component: HU825_11440.
Step 4: cis-1,2-Dihydroxy-4-methylcyclohexa-3,5-diene-1-carboxylate => 4-Methylcatechol. cis-1,2-Dihydroxy-4-methylcyclohexa-3,5-diene-1-carboxylate + NAD+ <=> 4-Methylcatechol + CO2 + NADH + H+ (R05292, EC 1.3.1.67). Catalysed by dihydroxycyclohexadiene carboxylate dehydrogenase: HU825_11445.
Step 5: New starting compound: o-Toluate => 1,2-Dihydroxy-6-methylcyclohexa-3,5-dienecarboxylate. o-Toluate + Oxygen + NADH + H+ <=> 1,2-Dihydroxy-6-methylcyclohexa-3,5-dienecarboxylate + NAD+ (R05428, EC 1.14.12.-). Catalysed by benzoate/toluate 1,2-dioxygenase subunit alpha: benA; benzoate/toluate 1,2-dioxygenase subunit beta: benB; benzoate/toluate 1,2-dioxygenase reductase component: HU825_11440.
Step 6: 1,2-Dihydroxy-6-methylcyclohexa-3,5-dienecarboxylate => 2,3-Dihydroxytoluene. 1,2-Dihydroxy-6-methylcyclohexa-3,5-dienecarboxylate + NAD+ <=> 2,3-Dihydroxytoluene + NADH + CO2 + H+ (R05314, EC 1.3.1.68). Catalysed by dihydroxycyclohexadiene carboxylate dehydrogenase: HU825_11445.
Step 7: New starting compound: m-Methylbenzoate => 1,6-Dihydroxy-5-methylcyclohexa-2,4-dienecarboxylate. m-Methylbenzoate + NADH + Oxygen + H+ <=> 1,6-Dihydroxy-5-methylcyclohexa-2,4-dienecarboxylate + NAD+ (R05665, EC 1.14.12.-). Catalysed by benzoate/toluate 1,2-dioxygenase subunit alpha: benA; benzoate/toluate 1,2-dioxygenase subunit beta: benB; benzoate/toluate 1,2-dioxygenase reductase component: HU825_11440.
Step 8: 1,6-Dihydroxy-5-methylcyclohexa-2,4-dienecarboxylate => 2,3-Dihydroxytoluene. 1,6-Dihydroxy-5-methylcyclohexa-2,4-dienecarboxylate + NAD+ <=> 2,3-Dihydroxytoluene + CO2 + NADH + H+ (R05309, EC 1.3.1.-). Catalysed by dihydroxycyclohexadiene carboxylate dehydrogenase: HU825_11445.

Reaction sequence 3
Step 1: Catechol => cis,cis-Muconate. Catechol + Oxygen <=> cis,cis-Muconate (R00817, EC 1.13.11.1). Catalysed by catechol 1,2-dioxygenase: catA (HU825_11465).
Step 2: cis,cis-Muconate <=> (S)-5-Oxo-2,5-dihydrofuran-2-acetate (R06989, EC 5.5.1.1). Catalysed by muconate cycloisomerase: HU825_11455.
Step 3: (S)-5-Oxo-2,5-dihydrofuran-2-acetate <=> 2-Oxo-2,3-dihydrofuran-5-acetate (R06990, EC 5.3.3.4). Catalysed by muconolactone D-isomerase: catC (HU825_11460).
Step 4: 2-Oxo-2,3-dihydrofuran-5-acetate => 3-Oxoadipate. 2-Oxo-2,3-dihydrofuran-5-acetate + H2O <=> 3-Oxoadipate (R02991, EC 3.1.1.24). Catalysed by 3-oxoadipate enol-lactonase: pcaD (HU825_10295).

Reaction sequence 4
Step 1: Benzene => Phenol. Benzene + Oxygen + NADH + H+ <=> Phenol + NAD+ + H2O (R10042, EC 1.14.13.244). Catalysed by phenol/toluene 2-monooxygenase (NADH) P3/A3: HU825_05005; phenol/toluene 2-monooxygenase (NADH) P1/A1: HU825_05015; phenol/toluene 2-monooxygenase (NADH) P2/A2: HU825_05010; phenol/toluene 2-monooxygenase (NADH) P4/A4: HU825_05000; phenol/toluene 2-monooxygenase (NADH) P5/A5: HU825_04995; phenol/toluene 2-monooxygenase (NADH) P0/A0: HU825_05020.
Step 2: Phenol => Catechol. Phenol + Oxygen + NADH + H+ <=> Catechol + NAD+ + H2O (R10043, EC 1.14.13.244). Catalysed by phenol/toluene 2-monooxygenase (NADH) P3/A3: HU825_05005; phenol/toluene 2-monooxygenase (NADH) P1/A1: HU825_05015; phenol/toluene 2-monooxygenase (NADH) P2/A2: HU825_05010; phenol/toluene 2-monooxygenase (NADH) P4/A4: HU825_05000; phenol/toluene 2-monooxygenase (NADH) P5/A5: HU825_04995; phenol/toluene 2-monooxygenase (NADH) P0/A0: HU825_05020.

Further reactions
- 2-Hydroxycyclohexane-1-carbonyl-CoA => 2-Oxocyclohexane-1-carbonyl-CoA. 2-Hydroxycyclohexane-1-carbonyl-CoA + NAD+ <=> 2-Oxocyclohexane-1-carbonyl-CoA + NADH + H+ (R05582, EC 1.1.1.-). Catalysed by 2-hydroxycyclohexanecarboxyl-CoA dehydrogenase: HU825_14560.
- 4-Methylcatechol => 3-Methyl-cis,cis-hexadienedioate. 4-Methylcatechol + Oxygen <=> 3-Methyl-cis,cis-hexadienedioate (R05299, EC 1.13.11.1). Catalysed by catechol 1,2-dioxygenase: catA.
- 3-Methyl-cis,cis-hexadienedioate <=> 3-Methylmuconolactone (R09229, EC 5.5.1.1). Catalysed by muconate cycloisomerase: HU825_11455.
- Toluate => cis-1,2-Dihydroxy-4-methylcyclohexa-3,5-diene-1-carboxylate. Toluate + Oxygen + NADPH + H+ <=> cis-1,2-Dihydroxy-4-methylcyclohexa-3,5-diene-1-carboxylate + NADP+ (R05291, EC 1.14.12.-). Catalysed by benzoate/toluate 1,2-dioxygenase subunit alpha: benA; benzoate/toluate 1,2-dioxygenase subunit beta: benB; benzoate/toluate 1,2-dioxygenase reductase component: HU825_11440.
- cis-1,2-Dihydroxy-4-methylcyclohexa-3,5-diene-1-carboxylate => 4-Methylcatechol. cis-1,2-Dihydroxy-4-methylcyclohexa-3,5-diene-1-carboxylate + NADP+ <=> 4-Methylcatechol + CO2 + NADPH + H+ (R05293, EC 1.3.1.67). Catalysed by dihydroxycyclohexadiene carboxylate dehydrogenase: HU825_11445.
- Benzoate => (1R,6S)-1,6-Dihydroxycyclohexa-2,4-diene-1-carboxylate. Benzoate + NADPH + H+ + Oxygen <=> (1R,6S)-1,6-Dihydroxycyclohexa-2,4-diene-1-carboxylate + NADP+ (R05622, EC 1.14.12.10). Catalysed by benzoate/toluate 1,2-dioxygenase subunit alpha: benA; benzoate/toluate 1,2-dioxygenase subunit beta: benB; benzoate/toluate 1,2-dioxygenase reductase component: HU825_11440.
- 2,3-Dihydroxytoluene => 2-Hydroxy-6-keto-2,4-heptadienoate. 2,3-Dihydroxytoluene + Oxygen <=> 2-Hydroxy-6-keto-2,4-heptadienoate (R04089, EC 1.13.11.2). Catalysed by catechol 2,3-dioxygenase: HU825_05025.
- Toluene => o-Cresol. Toluene + Oxygen + NADH + H+ <=> o-Cresol + NAD+ + H2O (R03560, EC 1.14.13.243). Catalysed by phenol/toluene 2-monooxygenase (NADH) P3/A3: HU825_05005; phenol/toluene 2-monooxygenase (NADH) P1/A1: HU825_05015; phenol/toluene 2-monooxygenase (NADH) P2/A2: HU825_05010; phenol/toluene 2-monooxygenase (NADH) P4/A4: HU825_05000; phenol/toluene 2-monooxygenase (NADH) P5/A5: HU825_04995; phenol/toluene 2-monooxygenase (NADH) P0/A0: HU825_05020.
- o-Cresol => 2,3-Dihydroxytoluene. o-Cresol + Oxygen + NADH + H+ <=> 2,3-Dihydroxytoluene + NAD+ + H2O (R03608, EC 1.14.13.243). Catalysed by phenol/toluene 2-monooxygenase (NADH) P3/A3: HU825_05005; phenol/toluene 2-monooxygenase (NADH) P1/A1: HU825_05015; phenol/toluene 2-monooxygenase (NADH) P2/A2: HU825_05010; phenol/toluene 2-monooxygenase (NADH) P4/A4: HU825_05000; phenol/toluene 2-monooxygenase (NADH) P5/A5: HU825_04995; phenol/toluene 2-monooxygenase (NADH) P0/A0: HU825_05020.
- Phenol => 4-Hydroxybenzoate. 4-Hydroxybenzoate <=> Phenol + CO2 (R01238, EC 4.1.1.61). Catalysed by flavin prenyltransferase: HU825_02415.
- 3,4-Dihydroxy-9,10-secoandrosta-1,3,5(10)-triene-9,17-dione => 3-Hydroxy-5,9,17-trioxo-4,5:9,10-disecoandrosta-1(10),2-dien-4-oate. 3,4-Dihydroxy-9,10-secoandrosta-1,3,5(10)-triene-9,17-dione + Oxygen <=> 3-Hydroxy-5,9,17-trioxo-4,5:9,10-disecoandrosta-1(10),2-dien-4-oate (R04597, EC 1.13.11.25). Catalysed by 3,4-dihydroxy-9,10-secoandrosta-1,3,5(10)-triene-9,17-dione 4,5-dioxygenase: HU825_14510.
- 3-Hydroxy-5,9,17-trioxo-4,5:9,10-disecoandrosta-1(10),2-dien-4-oate => 3-[(3aS,4S,7aS)-7a-Methyl-1,5-dioxo-octahydro-1H-inden-4-yl]propanoate. 3-Hydroxy-5,9,17-trioxo-4,5:9,10-disecoandrosta-1(10),2-dien-4-oate + H2O <=> 3-[(3aS,4S,7aS)-7a-Methyl-1,5-dioxo-octahydro-1H-inden-4-yl]propanoate + (2Z,4Z)-2-Hydroxyhexa-2,4-dienoate (R09883, EC 3.7.1.17). Catalysed by 4,5:9,10-diseco-3-hydroxy-5,9,17-trioxoandrosta-1(10),2-diene-4-oate hydrolase: HU825_14570.
- 3-Vinylcatechol => 2-Hydroxy-6-oxoocta-2,4,7-trienoate. 3-Vinylcatechol + Oxygen <=> 2-Hydroxy-6-oxoocta-2,4,7-trienoate (R05404, EC 1.13.11.2). Catalysed by catechol 2,3-dioxygenase: HU825_05025.
- 1-Hydroxymethylnaphthalene => 1-Naphthaldehyde. 1-Hydroxymethylnaphthalene + NAD+ <=> 1-Naphthaldehyde + NADH + H+ (R06917, EC 1.1.1.1). Catalysed by S-(hydroxymethyl)glutathione dehydrogenase / alcohol dehydrogenase: HU825_12565; alcohol dehydrogenase, propanol-preferring: HU825_04730, adhP (HU825_08145).
- (2-Naphthyl)methanol => 2-Naphthaldehyde. (2-Naphthyl)methanol + NAD+ <=> 2-Naphthaldehyde + NADH + H+ (R06927, EC 1.1.1.1). Catalysed by S-(hydroxymethyl)glutathione dehydrogenase / alcohol dehydrogenase: HU825_12565; alcohol dehydrogenase, propanol-preferring: HU825_04730, adhP.
- 2-Fluorobenzoate => 6-Fluorocyclohexadiene-cis,cis-1,2-diol-1-carboxylate. 2-Fluorobenzoate + NADH + H+ + Oxygen <=> 6-Fluorocyclohexadiene-cis,cis-1,2-diol-1-carboxylate + NAD+ (R08101, EC 1.14.12.10). Catalysed by benzoate/toluate 1,2-dioxygenase subunit alpha: benA; benzoate/toluate 1,2-dioxygenase subunit beta: benB; benzoate/toluate 1,2-dioxygenase reductase component: HU825_11440.
- 3-Fluorobenzoate => 5-Fluorocyclohexadiene-cis,cis-1,2-diol-1-carboxylate. 3-Fluorobenzoate + NADH + H+ + Oxygen <=> 5-Fluorocyclohexadiene-cis,cis-1,2-diol-1-carboxylate + NAD+ (R08109, EC 1.14.12.10). Catalysed by benzoate/toluate 1,2-dioxygenase subunit alpha: benA; benzoate/toluate 1,2-dioxygenase subunit beta: benB; benzoate/toluate 1,2-dioxygenase reductase component: HU825_11440.
- 5-Fluorocyclohexadiene-cis,cis-1,2-diol-1-carboxylate => 4-Fluorocatechol. 5-Fluorocyclohexadiene-cis,cis-1,2-diol-1-carboxylate + NAD+ <=> 4-Fluorocatechol + NADH + CO2 + H+ (R08112, EC 1.3.1.25). Catalysed by dihydroxycyclohexadiene carboxylate dehydrogenase: HU825_11445.
- 4-Fluorobenzoate => 4-Fluorocyclohexadiene-cis,cis-1,2-diol-1-carboxylate. 4-Fluorobenzoate + NADH + H+ + Oxygen <=> 4-Fluorocyclohexadiene-cis,cis-1,2-diol-1-carboxylate + NAD+ (R08110, EC 1.14.12.10). Catalysed by benzoate/toluate 1,2-dioxygenase subunit alpha: benA; benzoate/toluate 1,2-dioxygenase subunit beta: benB; benzoate/toluate 1,2-dioxygenase reductase component: HU825_11440.
- 4-Fluorocyclohexadiene-cis,cis-1,2-diol-1-carboxylate => 4-Fluorocatechol. 4-Fluorocyclohexadiene-cis,cis-1,2-diol-1-carboxylate + NAD+ <=> 4-Fluorocatechol + NADH + CO2 + H+ (R08113, EC 1.3.1.25). Catalysed by dihydroxycyclohexadiene carboxylate dehydrogenase: HU825_11445.

Name of this pathway: Degradation of aromatic compounds - Pseudomonas phenolilytica
KEGG pathway pphn01220
Class: Pathway map

Microorganisms are known to be capable of degrading diverse chemical substances including man-made chemicals in the environment that are mostly aromatic compounds. This diagram illustrates combination patterns of reaction modules for biodegradation of aromatic compounds, consisting of three main types of ring dihydroxylation modules, followed by meta- or ortho-cleavage modules, together with an optional preprocessing module for converting methyl group to carboxyl group on the aromatic ring.

Modules complete in this genome
- Benzene degradation, benzene => catechol (M00548)
- Benzoate degradation, benzoate => catechol / methylbenzoate => methylcatechol (M00551)
- Catechol ortho-cleavage, catechol => 3-oxoadipate (M00568)
- Catechol meta-cleavage, catechol => acetyl-CoA / 4-methylcatechol => propanoyl-CoA (M00569)
